Lactobacillus rhamnosus strain Lrh38 (Tjmoutinho/Lactobacillus), a genome-scale metabolic model of Lacticaseibacillus rhamnosus: subsystems with one or two reactions
The model file names no subsystems; reactions are grouped by the subsystem or pathway that their identifiers have in BiGG, VMH, KEGG or MetaCyc, so a group may be only a fragment of its pathway.

Limonene and pinene degradation
1. trans-2-Methyl-5-isopropylhexa-2,5-dienal dehydrogenase, EC 1.2.1.-
   H2O + NAD + trans-2-Methyl-5-isopropylhexa-2,5-dienal ⇌ NADH + 2 H+ + trans-2-Methyl-5-isopropylhexa-2,5-dienoic acid  (cytosol)
   Genes: 47715_._279_._peg_._357
2. cis-2-Methyl-5-isopropylhexa-2,5-dienal dehydrogenase, EC 1.2.1.-
   H2O + NAD + cis-2-Methyl-5-isopropylhexa-2,5-dienal ⇌ NADH + 2 H+ + cis-2-Methyl-5-isopropylhexa-2,5-dienoic acid  (cytosol)
   Genes: 47715_._279_._peg_._357

S-adenosyl-L-methionine cycle I
1. S-ribosylhomocysteine lyase, EC 4.4.1.21
   S-Ribosylhomocysteine → Homocysteine + 4-5-dihydroxy-2-3-pentanedione  (cytosol)
   Genes: 47715_._279_._peg_._1703

superpathway of purines degradation in plants
1. Guanosine aminohydrolase, EC 3.5.4.15
   H2O + H+ + Guanosine ⇌ NH3 + Xanthosine  (cytosol)
   Genes: 47715_._279_._peg_._1209

glycerol-3-phosphate to cytochrome bo oxidase electron transfer
1. sn-glycerol 3-phosphate:ubiquinone-8 oxidoreductase, EC 1.1.5.3, 1.1.99.5
   Glycerol-3-phosphate + Ubiquinone-8 → Glycerone-phosphate + Ubiquinol-8  (cytosol)
   Genes: 47715_._279_._peg_._1817
2. anaerobic glycerol-3-phosphate dehydrogenase, EC 1.1.5.3, 1.1.99.5
   Glycerol-3-phosphate + 2-Demethylmenaquinone 8 → Glycerone-phosphate + 2-Demethylmenaquinol 8  (cytosol)
   Genes: 47715_._279_._peg_._1817

(aminomethyl)phosphonate degradation
1. diphosphate phosphohydrolase, EC 3.6.1.1
   H2O + PPi → 2 Phosphate + H+  (cytosol)
   Genes: 47715_._279_._peg_._2691

beta-Alanine metabolism
1. N-Acetyl-beta-alanine amidohydrolase, EC 3.5.1.21
   H2O + N-Acetyl-beta-alanine ⇌ Acetate + beta-Alanine  (cytosol)
   Genes: 47715_._279_._peg_._2781 or 47715_._279_._peg_._997
2. beta-alanyl-CoA ammonia-lyase (acryloyl-CoA-forming), EC 4.3.1.6
   beta-Alanyl-CoA ⇌ NH3 + Acrylyl-CoA  (cytosol)
   Genes: 47715_._279_._peg_._256

Phosphonate and phosphinate metabolism
1. CTP:ethanolamine-phosphate cytidylyltransferase, EC 2.7.7.14
   CTP + Ciliatine ⇌ PPi + H+ + CMPciliatine  (cytosol)
   Genes: 47715_._279_._peg_._2179

pyruvate fermentation to opines
1. N-(D-1-carboxyethyl)-beta-alanine:NAD+ oxidoreductase (beta-alanine-forming), EC 1.5.1.26
   H2O + NAD + beta-Alanopine ⇌ NADH + Pyruvate + H+ + beta-Alanine  (cytosol)
   Genes: 47715_._279_._peg_._2664

Phenylalanine metabolism
1. acetaldehyde:NAD+ oxidoreductase (CoA-acetylating), EC 1.2.1.10
   NAD + CoA + Acetaldehyde ⇌ NADH + Acetyl-CoA + H+  (cytosol)
   Genes: 47715_._279_._peg_._1696
2. L-Phenylalanine:2-oxoglutarate aminotransferase, EC 2.6.1.1, 2.6.1.5, 2.6.1.57
   2-Oxoglutarate + L-Phenylalanine ⇌ L-Glutamate + Phenylpyruvate  (cytosol)
   Genes: (47715_._279_._peg_._670 or 47715_._279_._peg_._677) or (47715_._279_._peg_._1200 or 47715_._279_._peg_._1211)

Fatty Acid Degradation
1. Acetyl-CoA:acetyl-CoA C-acetyltransferase, EC 2.3.1.9
   2 Acetyl-CoA ⇌ CoA + Acetoacetyl-CoA  (cytosol)
   Genes: 47715_._279_._peg_._2803 or 47715_._279_._peg_._2803
2. primary_alcohol:NAD+ oxidoreductase, EC 1.1.1.1, 1.1.1.71
   NAD + 1-Alcohol ⇌ NADH + H+ + RCHO  (cytosol)
   Genes: 47715_._279_._peg_._1696 or 47715_._279_._peg_._635

Steroid biosynthesis
1. rxn07312, EC 2.1.1.41
   S-Adenosyl-L-methionine + Cycloartenol ⇌ S-Adenosyl-homocysteine + H+ + 24-Methylenecycloartanol  (cytosol)
   Genes: 47715_._279_._peg_._2663
2. S-Adenosyl-L-methionine:zymosterol C-methyltransferase, EC 2.1.1.41
   S-Adenosyl-L-methionine + Zymosterol ⇌ S-Adenosyl-homocysteine + H+ + Fecosterol  (cytosol)
   Genes: 47715_._279_._peg_._2663

fructan biosynthesis
1. sucrose:sucrose 1'-beta-D-fructosyltransferase, EC 2.4.1.99
   2 Sucrose ⇌ D-Glucose + 1F-beta-D-Fructosylsucrose  (cytosol)
   Genes: 47715_._279_._peg_._2783 or 47715_._279_._peg_._311

glycerol degradation I
1. glycerol transport in/out via diffusion reversible
   Glycerol [cytosol] ⇌ Glycerol [extracellular]
   Genes: 47715_._279_._peg_._132 or 47715_._279_._peg_._1818

citrate lyase activation
1. ATP:3'-dephospho-CoA 5-triphosphoribosyltransferase, EC 2.4.2.52, 2.7.8.25
   ATP + Dephospho-CoA ⇌ Adenine + 2'-(5''-triphosphoribosyl)-3'-dephospho-CoA  (cytosol)
   Genes: 47715_._279_._peg_._1424

Clavulanic acid biosynthesis
1. rxn03762, EC 2.5.1.66
   L-Arginine + Glyceraldehyde3-phosphate ⇌ Phosphate + H+ + L-N2-(2-Carboxyethyl)arginine  (cytosol)
   Genes: 47715_._279_._peg_._769

Synthesis and degradation of ketone bodies
1. acetyl-CoA:acetoacetyl-CoA C-acetyltransferase (thioester-hydrolysing, carboxymethyl-forming), EC 2.3.3.10, 4.1.3.5
   H2O + Acetyl-CoA + Acetoacetyl-CoA → CoA + H+ + HMG-CoA  (cytosol)
   Genes: 47715_._279_._peg_._2805

Arachidonic acid metabolism
1. Glutathione: 15-HPETE oxidoreductase, EC 1.11.1.9
   2 GSH + 15(S)-HPETE ⇌ H2O + Oxidized glutathione + 15(S)-HETE  (cytosol)
   Genes: 47715_._279_._peg_._1669
2. Glutathione: 5-HPETE oxidoreductase, EC 1.11.1.9
   2 GSH + 5(S)-HPETE ⇌ H2O + Oxidized glutathione + 5-HETE  (cytosol)
   Genes: 47715_._279_._peg_._1669

Ether lipid metabolism
1. rxn07261, EC 2.7.8.1
   CMP + 2 H+ + Plasmenylethanolamine ⇌ CDPethanolamine + 1-Alkenyl-2-acylglycerol  (cytosol)
   Genes: 47715_._279_._peg_._2547
2. CDPethanolamine:1-alkyl-2-acylglycerol ethanolaminephosphotransferase, EC 2.7.8.1
   CDPethanolamine + 1-Alkyl-2-acylglycerol ⇌ CMP + 2 H+ + 1-Alkyl-2-acylglycerophosphoethanolamine  (cytosol)
   Genes: 47715_._279_._peg_._2547

Lipoic acid metabolism
1. ATP:lipoate adenylyltransferase, EC 2.7.7.63
   ATP + Lipoate ⇌ PPi + Lipoyl-AMP  (cytosol)
   Genes: 47715_._279_._peg_._1164

succinoglycan biosynthesis
1. UDP galactose:undecaprenyl-phosphate galactose phosphotransferase, EC 2.7.8.6
   UDP-galactose + Undecaprenylphosphate ⇌ UMP + alpha-D-Galactosyl-diphosphoundecaprenol  (cytosol)
   Genes: 47715_._279_._peg_._1 or 47715_._279_._peg_._859

Selenocompound metabolism
1. selenophosphate:L-seryl-tRNASec selenium transferase, EC 2.9.1.1
   H+ + Selenophosphate + L-Seryl-tRNA(Sec) ⇌ Phosphate + L-Selenocysteinyl-tRNA(Sec)  (cytosol)
   Genes: 47715_._279_._peg_._1582 or 47715_._279_._peg_._2172

Polycyclic aromatic hydrocarbon degradation
1. rxn03921, EC 1.2.1.-
   H2O + NAD + 1-Hydroxy-2-naphthaldehyde ⇌ NADH + 2 H+ + 1-Hydroxy-2-naphthoate  (cytosol)
   Genes: 47715_._279_._peg_._357
2. 2-formylbenzoate:NAD+ oxidoreductase, EC 1.2.1.78
   H2O + NAD + o-Formylbenzoic acid ⇌ NADH + 2 H+ + Phthalate  (cytosol)
   Genes: 47715_._279_._peg_._357

Lysine degradation
1. 6-Amino-2-oxohexanoate cyclation
   2-Oxo-6-aminocaproate → H2O + H+ + delta1-Piperideine-2-carboxylate  (cytosol)
2. N2-(D-1-carboxylethyl)-L-lysine:NADP+ oxidoreductase (L-lysine-forming), EC 1.5.1.16
   H2O + NADP + Lysopine ⇌ NADPH + Pyruvate + L-Lysine + H+  (cytosol)
   Genes: 47715_._279_._peg_._2780

Flavone and flavonol biosynthesis
1. S-Adenosyl-L-methionine:5,7,4'-trihydroxyflavone 4'-O-methyltransferase, EC 2.1.1.75
   S-Adenosyl-L-methionine + Apigenin ⇌ S-Adenosyl-homocysteine + H+ + Acacetin  (cytosol)
   Genes: 47715_._279_._peg_._1886

rubber biosynthesis
1. Farnesyl diphosphate:Isopentenyl diphosphate farnesyl cistransferase, EC 2.5.1.-
   Isopentenyldiphosphate + Farnesyldiphosphate → PPi + H+ + trans,trans,cis-Geranylgeranyl diphosphate  (cytosol)
   Genes: 47715_._279_._peg_._901

Nitrogen metabolism
1. nitrite:NADP+ oxidoreductase, EC 1.7.1.2, 1.7.1.3
   H2O + NADP + Nitrite ⇌ NADPH + H+ + Nitrate  (cytosol)
   Genes: 47715_._279_._peg_._1651

sophoraflavanone G biosynthesis
1. dimethylallyl-diphosphate:leachianone-G 2''-dimethylallyltransferase, EC 2.5.1.71
   DMAPP + Leachianone G ⇌ PPi + H+ + Sophoraflavanone G  (cytosol)
   Genes: 47715_._279_._peg_._2874

glycerol degradation V
1. Phosphoenolpyruvate:glycerone phosphotransferase, EC 2.7.1.121
   Phosphoenolpyruvate + Glycerone ⇌ Pyruvate + Glycerone-phosphate  (cytosol)
   Genes: 47715_._279_._peg_._462 or 47715_._279_._peg_._462 or 47715_._279_._peg_._463 or 47715_._279_._peg_._464

heterolactic fermentation
1. rxn11040, EC 1.1.1.343, 1.1.1.44
   NAD + 6-Phospho-D-gluconate ⇌ NADH + CO2 + D-Ribulose5-phosphate  (cytosol)
   Genes: 47715_._279_._peg_._2189 or 47715_._279_._peg_._2228

ATP biosynthesis
1. F(1)-ATPase, EC 3.6.3.14, 7.1.2.2
   ADP [cytosol] + Phosphate [cytosol] + 4 H+ [extracellular] ⇌ H2O [cytosol] + ATP [cytosol] + 3 H+ [cytosol]
   Genes: 47715_._279_._peg_._1414 and 47715_._279_._peg_._1415 and 47715_._279_._peg_._1417 and 47715_._279_._peg_._1418 and 47715_._279_._peg_._1419

D-Alanine metabolism
1. alanine racemase, EC 5.1.1.1
   L-Alanine ⇌ D-Alanine  (cytosol)
   Genes: 47715_._279_._peg_._778 or 47715_._279_._peg_._2244
2. D-AlanineD-Alanine ligase (ADP-forming), EC 6.3.2.4
   ATP + 2 D-Alanine → ADP + Phosphate + H+ + Ala-Ala  (cytosol)

Lipopolysaccharide biosynthesis
1. CTP:3-deoxy-D-manno-octulosonate cytidylyltransferase, EC 2.7.7.38
   CTP + KDO → PPi + H+ + CMP-KDO  (cytosol)
   Genes: 47715_._279_._peg_._900

superpathway of methylglyoxal degradation
1. D-lactate dehydrogenase, EC 1.1.-.-, 1.1.2.4, 1.1.5.-
   D-Lactate + Ubiquinone-8 → Pyruvate + Ubiquinol-8  (cytosol)
   Genes: 47715_._279_._peg_._2158 or 47715_._279_._peg_._678

aerobic respiration I (cytochrome c)
1. dihydronicotinamide adenine dinucleotide-coenzyme Q reductase, EC 1.6.5.2, 1.6.5.3, 1.6.5.9
   NADH + H+ + Ubiquinone-8 → NAD + Ubiquinol-8  (cytosol)
   Genes: 47715_._279_._peg_._767

dibenzothiophene desulfurization
1. 2'-hydroxybiphenyl-2-sulfinate sulfohydrolase, EC 3.13.1.3
   H2O + 2'-Hydroxybiphenyl-2-sulfinate ⇌ Sulfite + 2-Biphenylol  (cytosol)
   Genes: 47715_._279_._peg_._632

lactose degradation II
1. 3-Ketolactose galactohydrolase, EC 3.2.1.23
   H2O + 3-Ketolactose ⇌ beta-D-Glucose + 3-Keto-beta-D-galactose  (cytosol)
   Genes: 47715_._279_._peg_._999

Carotenoid biosynthesis
1. violaxanthin-neoxanthin isomerase (epoxide-opening), EC 5.3.99.9
   Violaxanthin ⇌ Neoxanthin  (cytosol)
   Genes: 47715_._279_._peg_._1915 or 47715_._279_._peg_._2351
2. violaxanthin-neoxanthin isomerase (epoxide-opening), EC 5.3.99.9
   9'-cis-Neoxanthin ⇌ 9-cis-Violaxanthin  (cytosol)
   Genes: 47715_._279_._peg_._1915 or 47715_._279_._peg_._2351

Cyanoamino acid metabolism
1. (Z)-phenylacetaldehyde-oxime hydro-lyase, EC 4.99.1.7
   (Z)-Phenylacetaldehyde oxime ⇌ H2O + Benzyl cyanide  (cytosol)
   Genes: 47715_._279_._peg_._778

ophiobolin F biosynthesis
1. geranylgeranyl-diphosphate:isopentenyl-diphosphate transtransferase, EC 2.5.1.81
   Isopentenyldiphosphate + Geranylgeranyl diphosphate → PPi + H+ + pendp  (cytosol)
   Genes: (47715_._279_._peg_._2393 or 47715_._279_._peg_._582) or 47715_._279_._peg_._2394

Metabolism of xenobiotics by cytochrome P450
1. Trichloroethanol:NAD+ oxidoreductase, EC 1.1.1.1
   NADH + H+ + Chloral hydrate ⇌ H2O + NAD + Trichloroethanol  (cytosol)
   Genes: 47715_._279_._peg_._1696 or 47715_._279_._peg_._635

Glycerolipid metabolism
1. ATP:glycerol 3-phosphotransferase, EC 2.7.1.30
   ATP + Glycerol ⇌ ADP + H+ + Glycerol-3-phosphate  (cytosol)
   Genes: 47715_._279_._peg_._1816 or 47715_._279_._peg_._2034
2. Glycerol:NAD+ oxidoreductase, EC 1.1.1.-, 1.1.1.1, 1.1.1.21
   NAD + Glycerol ⇌ NADH + H+ + D-Glyceraldehyde  (cytosol)
   Genes: 47715_._279_._peg_._1696 or 47715_._279_._peg_._635

Glycosphingolipid biosynthesis - ganglio series
1. CMP-N-acetylneuraminate:alpha-N-acetylneuraminyl-2,3-beta-D-galactoside alpha-2,8-N-acetylneuraminyltransferase, EC 2.4.99.8
   CMP-N-acetylneuraminate + GM3 ⇌ CMP + H+ + GD3  (cytosol)
   Genes: 47715_._279_._peg_._2895
2. D-Galactosyl-N-acetyl-D-galactosaminyl-(N-acetylneuraminyl)-D- galactosyl-D-glucosylceramide galactohydrolase, EC 3.2.1.23
   H2O + GM1 ⇌ Galactose + GM2  (cytosol)
   Genes: 47715_._279_._peg_._999

Benzoate degradation
1. 4-Carboxymuconolactone carboxy-lyase, EC 4.1.1.44
   H+ + 4-Carboxymuconolactone → CO2 + 3-oxoadipate-enol-lactone  (cytosol)
   Genes: 47715_._279_._peg_._1959 or 47715_._279_._peg_._1960
2. 4-hydroxybenzoate,NADH:oxygen oxidoreductase (1-hydroxylating, decarboxylating), EC 1.14.13.64
   H2O + NAD + CO2 + Quinol → NADH + O2 + 2 H+ + 4-Hydroxybenzoate  (cytosol)

long-chain fatty acid activation
1. acyl-coenzyme A ligase, EC 6.2.1.3
   ATP + CoA + ocdca → PPi + AMP + H+ + strcoa  (cytosol)
   Genes: 47715_._279_._peg_._2264
2. acyl-coenzyme A ligase, EC 6.2.1.3
   ATP + CoA + Myristic acid → PPi + AMP + H+ + Myristoyl-CoA  (cytosol)
   Genes: 47715_._279_._peg_._2264

vicianin bioactivation
1. rxn02604, EC 3.2.1.119
   Mandelonitrile + Vicianose ⇌ H2O + (R)-Vicianin  (cytosol)
   Genes: 47715_._279_._peg_._2743

L-lysine biosynthesis V
1. rxn04658, EC 1.2.1.-
   NADPH + H+ + N2-Acetyl-L-aminoadipyl-delta-phosphate → NADP + Phosphate + N2-Acetyl-L-aminoadipate semialdehyde  (cytosol)
   Genes: 47715_._279_._peg_._357

superpathway of cytosolic glycolysis (plants), pyruvate dehydrogenase and TCA cycle
1. 2-Oxoglutarate dehydrogenase complex, EC 1.2.1.M9, 1.2.4.2, 1.8.1.4
   NAD + CoA + 2-Oxoglutarate ⇌ NADH + CO2 + Succinyl-CoA  (cytosol)
   Genes: 47715_._279_._peg_._912

Drug metabolism - other enzymes
1. 5-fluorouridine monophosphate:diphosphate phospho-alpha-D-ribosyl-transferase, EC 2.4.2.10
   PRPP + 5-FU ⇌ PPi + 5-Fluorouridine monophosphate  (cytosol)
   Genes: 47715_._279_._peg_._1564
2. 5'-deoxy-5-fluorocytidine aminohydrolase, EC 3.5.4.5
   H2O + H+ + 5'-Deoxy-5-fluorocytidine ⇌ NH3 + Doxifluridine  (cytosol)
   Genes: 47715_._279_._peg_._2892

C5-Branched dibasic acid metabolism
1. methyloxaloacetate carboxy-lyase (2-oxobutanoate-forming), EC 4.1.1.3
   CO2 + 2-Oxobutyrate ⇌ H+ + Methyloxaloacetate  (cytosol)
   Genes: 47715_._279_._peg_._1144
2. (3S)-citramalyl-CoA hydro-lyase (itaconyl-CoA-forming), EC 4.2.1.56
   L-Citramalyl-CoA ⇌ H2O + Itaconyl-CoA  (cytosol)
   Genes: 47715_._279_._peg_._2019

Tyrosine metabolism
1. 4-Hydroxyphenylpyruvate:oxygen oxidoreductase (decarboxylating), EC 1.2.3.13
   O2 + 2 p-hydroxyphenylpyruvate ⇌ 2 CO2 + 2 4-Hydroxyphenylacetate  (cytosol)
   Genes: 47715_._279_._peg_._1922 or 47715_._279_._peg_._2806
2. 3,4-Dihydroxyphenylethyleneglycol:NAD+ oxidoreductase, EC 1.1.1.1
   NAD + 3,4-Dihydroxyphenylethyleneglycol ⇌ NADH + H+ + 3,4-Dihydroxymandelaldehyde  (cytosol)
   Genes: 47715_._279_._peg_._1696 or 47715_._279_._peg_._635

sedoheptulose bisphosphate bypass
1. ATP:Sedoheptulose 7-phosphate 1-phosphotransferase, EC 2.7.1.11
   ATP + Sedoheptulose7-phosphate ⇌ ADP + H+ + Sedoheptulose 1,7-bisphosphate  (cytosol)
   Genes: 47715_._279_._peg_._2639 or 47715_._279_._peg_._1968

pentose phosphate pathway (oxidative branch) I
1. D-glucose-6-phosphate:NADP+ 1-oxidoreductase, EC 1.1.1.363, 1.1.1.49
   NADP + D-glucose-6-phosphate ⇌ NADPH + H+ + 6-phospho-D-glucono-1-5-lactone  (cytosol)
   Genes: 47715_._279_._peg_._1694

2'-deoxymugineic acid phytosiderophore biosynthesis
1. S-adenosyl-L-methionine:S-adenosyl-L-methionine 3-amino-3-carboxypropyltransferase, EC 2.5.1.43
   3 S-Adenosyl-L-methionine ⇌ 4 H+ + 3 5-Methylthioadenosine + Nicotianamine  (cytosol)
   Genes: 47715_._279_._peg_._955

superpathway of pentose and pentitol degradation
1. D-Arabinonate hydro-lyase, EC 4.2.1.5
   D-Arabinonate ⇌ H2O + 2-Dehydro-3-deoxy-D-xylonate  (cytosol)
   Genes: 47715_._279_._peg_._459

poly(ribitol phosphate) wall teichoic acid biosynthesis I (B. subtilis)
1. UDP-N-acetyl-D-mannosamine:N-acetyl-beta-D-glucosaminyldiphosphoundecaprenol beta-1,4-N-acetylmannosaminyltransferase, EC 2.4.1.187
   UDP-N-acetyl-D-mannosamine + Undecaprenyl diphospho N-acetyl-glucosamine → UDP + N-Acetyl-beta-D-mannosaminyl-1,4-N-acetyl-D- glucosaminyldiphosphoundecaprenol  (cytosol)

superpathway of chorismate metabolism
1. 1,4-dihydroxy-2-naphthoate octaprenyltransferase, EC 2.5.1.74
   1-4-Dihydroxy-2-naphthoate + Farnesylfarnesylgeraniol → CO2 + PPi + 2-Demethylmenaquinol 8  (cytosol)
2. S-adenosylmethione:2-demthylmenaquinole methyltransferase (menaquinone 8), EC 2.1.1.163
   S-Adenosyl-L-methionine + 2-Demethylmenaquinol 8 → S-Adenosyl-homocysteine + H+ + Menaquinol 8  (cytosol)

L-isoleucine degradation I
1. (S)-3-methyl-2-oxopentanoate:NAD+ 2-oxidoreductase (CoA-methylbutanoylating), EC 1.2.1.-, 1.2.1.25
   NAD + CoA + 3MOP → NADH + CO2 + 2-Methylbutyryl-CoA  (cytosol)

glycine betaine biosynthesis IV (from glycine)
1. S-adenosyl-L-methionine:N,N-dimethylglycine N-methyltransferase, EC 2.1.1.-, 2.1.1.157, 2.1.1.161
   S-Adenosyl-homocysteine + H+ + BET → S-Adenosyl-L-methionine + Dimethylglycine  (cytosol)
2. S-adenosyl-L-methionine:sarcosine N-methyltransferase, EC 2.1.1.-, 2.1.1.156, 2.1.1.157
   S-Adenosyl-homocysteine + H+ + Dimethylglycine → S-Adenosyl-L-methionine + Sarcosine  (cytosol)

enterobacterial common antigen biosynthesis
1. UDP-N-acetyl-D-glucosamine:undecaprenyl-phosphate N-acetyl-D-glucosamine phosphotransferase, EC 2.7.8.33
   UDP-N-acetylglucosamine + Undecaprenylphosphate → UMP + Undecaprenyl diphospho N-acetyl-glucosamine  (cytosol)

L-leucine degradation I
1. 4-methyl-2-oxopentanoate:NAD+ oxidoreductase (CoA-mehtylpropanoylating), EC 1.2.1.25
   NAD + CoA + 4MOP → NADH + CO2 + Isovaleryl-CoA  (cytosol)